Terpenoid backbone biosynthesis in Saccharomyces cerevisiae S288C
Subsystem of Model Exported from COBRA Toolbox (hongzhonglu/yeast_GEM_multi_omics_analysis), a genome-scale metabolic model of Saccharomyces cerevisiae S288C. It holds 27 reactions and 10 genes.

- farnesyl diphosphate + isopentenyl diphosphate -> diphosphate + geranylgeranyl diphosphate in the cytoplasm. cis-prenyltransferase step 01, encoded by RER2 or SRT1.
- geranylgeranyl diphosphate + isopentenyl diphosphate -> diphosphate + pentaprenyl diphosphate in the cytoplasm. cis-prenyltransferase step 02, encoded by RER2 or SRT1.
- isopentenyl diphosphate + pentaprenyl diphosphate -> diphosphate + hexaprenyl diphosphate in the cytoplasm. cis-prenyltransferase step 03, encoded by RER2 or SRT1.
- hexaprenyl diphosphate + isopentenyl diphosphate -> diphosphate + heptaprenyl diphosphate in the cytoplasm. cis-prenyltransferase step 04, encoded by RER2 or SRT1.
- heptaprenyl diphosphate + isopentenyl diphosphate -> diphosphate + octaprenyl diphosphate in the cytoplasm. cis-prenyltransferase step 05, encoded by RER2 or SRT1.
- isopentenyl diphosphate + octaprenyl diphosphate -> diphosphate + nonaprenyl diphosphate in the cytoplasm. cis-prenyltransferase step 06, encoded by RER2 or SRT1.
- isopentenyl diphosphate + nonaprenyl diphosphate -> decaprenyl diphosphate + diphosphate in the cytoplasm. cis-prenyltransferase step 07, encoded by RER2 or SRT1.
- decaprenyl diphosphate + isopentenyl diphosphate -> diphosphate + undecaprenyl diphosphate in the cytoplasm. cis-prenyltransferase step 08, encoded by RER2 or SRT1.
- isopentenyl diphosphate + undecaprenyl diphosphate -> diphosphate + dodecaprenyl diphosphate in the cytoplasm. cis-prenyltransferase step 09, encoded by RER2 or SRT1.
- dodecaprenyl diphosphate + isopentenyl diphosphate -> diphosphate + tridecaprenyl diphosphate in the cytoplasm. cis-prenyltransferase step 10, encoded by RER2 or SRT1.
- isopentenyl diphosphate + tridecaprenyl diphosphate -> diphosphate + tetradecaprenyl diphosphate in the cytoplasm. cis-prenyltransferase step 11, encoded by RER2 or SRT1.
- isopentenyl diphosphate + tetradecaprenyl diphosphate -> diphosphate + pentadecaprenyl diphosphate in the cytoplasm. cis-prenyltransferase step 12, encoded by RER2 or SRT1.
- isopentenyl diphosphate + pentadecaprenyl diphosphate -> diphosphate + hexadecaprenyl diphosphate in the cytoplasm. cis-prenyltransferase step 13, encoded by RER2 or SRT1.
- hexadecaprenyl diphosphate + isopentenyl diphosphate <-> diphosphate + heptadecaprenyl diphosphate in the cytoplasm. cis-prenyltransferase step 14, encoded by RER2 or SRT1.
- heptadecaprenyl diphosphate + isopentenyl diphosphate <-> diphosphate + octadecaprenyl diphosphate in the cytoplasm. cis-prenyltransferase step 15, encoded by RER2 or SRT1.
- isopentenyl diphosphate + octadecaprenyl diphosphate -> diphosphate + nonadecaprenyl diphosphate in the cytoplasm. cis-prenyltransferase step 16, encoded by RER2 or SRT1.
- isopentenyl diphosphate + nonadecaprenyl diphosphate -> diphosphate + icosaprenyl diphosphate in the cytoplasm. cis-prenyltransferase step 17, encoded by RER2 or SRT1.
- icosaprenyl diphosphate + isopentenyl diphosphate -> diphosphate + henicosaprenyl diphosphate in the cytoplasm. cis-prenyltransferase step 18, encoded by RER2 or SRT1.
- henicosaprenyl diphosphate + isopentenyl diphosphate -> diphosphate + docosaprenyl diphosphate in the cytoplasm. cis-prenyltransferase step 19, encoded by RER2 or SRT1.
- 3-hydroxy-3-methylglutaryl-CoA + 2 H+ + 2 NADPH -> (R)-mevalonate + CoA + 2 NADP(+) in the cytoplasm. hydroxymethylglutaryl CoA reductase, encoded by HMG2 or HMG1. alternative MetaNetX ID MNXR100659 (PR #220)
- (R)-mevalonate + CTP -> (R)-5-phosphomevalonic acid + CDP + H+ in the cytoplasm. mevalonate kinase (ctp), encoded by ERG12.
- (R)-5-phosphomevalonic acid + ATP -> (R)-5-diphosphomevalonic acid + ADP in the cytoplasm. phosphomevalonate kinase, encoded by ERG8.
- (R)-5-diphosphomevalonic acid + ATP -> ADP + CO2 + isopentenyl diphosphate + phosphate in the cytoplasm. mevalonate pyrophoshate decarboxylase, encoded by MVD1.
- isopentenyl diphosphate + prenyl diphosphate(3-) -> diphosphate + geranyl diphosphate in the cytoplasm. dimethylallyltranstransferase, encoded by ERG20.
- geranyl diphosphate + isopentenyl diphosphate -> farnesyl diphosphate + diphosphate in the cytoplasm. geranyltranstransferase, encoded by ERG20.
- isopentenyl diphosphate <-> prenyl diphosphate(3-) in the cytoplasm. isopentenyl-diphosphate D-isomerase, encoded by IDI1.
- acetoacetyl-CoA + acetyl-CoA + H2O -> 3-hydroxy-3-methylglutaryl-CoA + CoA + H+ in the cytoplasm. hydroxymethylglutaryl CoA synthase, encoded by ERG13.

Genes: RER2, SRT1, ERG20, HMG2, HMG1, ERG13, IDI1, ERG12, MVD1, ERG8